Lipoic acid metabolism - Mycobacterium avium subsp. paratuberculosis K-10
KEGG pathway mpa00785
Organism: Mycobacterium avium subsp. paratuberculosis K-10 (Prokaryotes > Bacteria > Actinomycetota > Mycobacterium)
Derived from the reference map by orthology, which does not show that the pathway is active here.
Class: Metabolism > Metabolism of cofactors and vitamins

## Pyruvate oxidation, pyruvate => acetyl-CoA (module M00307, complete in this genome)
1) Pyruvate + Thiamin diphosphate => 2-(alpha-Hydroxyethyl)thiamine diphosphate. Pyruvate + Thiamin diphosphate <=> 2-(alpha-Hydroxyethyl)thiamine diphosphate + CO2 (R00014, EC 1.2.4.1). Catalysed by pyruvate dehydrogenase E1 component: aceE (MAP_1994).
2) 2-(alpha-Hydroxyethyl)thiamine diphosphate + Enzyme N6-(lipoyl)lysine <=> [Dihydrolipoyllysine-residue acetyltransferase] S-acetyldihydrolipoyllysine + Thiamin diphosphate (R03270, EC 1.2.4.1). Catalysed by pyruvate dehydrogenase E1 component: aceE.
3) [Dihydrolipoyllysine-residue acetyltransferase] S-acetyldihydrolipoyllysine => Acetyl-CoA + Enzyme N6-(dihydrolipoyl)lysine. Acetyl-CoA + Enzyme N6-(dihydrolipoyl)lysine <=> CoA + [Dihydrolipoyllysine-residue acetyltransferase] S-acetyldihydrolipoyllysine (R02569, EC 2.3.1.12). Catalysed by pyruvate dehydrogenase E2 component (dihydrolipoyllysine-residue acetyltransferase): sucB (MAP_1956).
  Alternative to steps 1-3: Pyruvate => Acetyl-CoA. Pyruvate + CoA + NAD+ <=> Acetyl-CoA + CO2 + NADH + H+ (R00209, EC 1.2.1.104). Catalysed by pyruvate dehydrogenase E1 component: aceE; dihydrolipoyl dehydrogenase: MAP_3956; pyruvate dehydrogenase E2 component (dihydrolipoyllysine-residue acetyltransferase): sucB.
4) Enzyme N6-(dihydrolipoyl)lysine <=> Enzyme N6-(lipoyl)lysine. Enzyme N6-(dihydrolipoyl)lysine + NAD+ <=> Enzyme N6-(lipoyl)lysine + NADH + H+ (R07618, EC 1.8.1.4). Catalysed by dihydrolipoyl dehydrogenase: MAP_3956.

## Lipoic acid biosynthesis, plants and bacteria, octanoyl-ACP => dihydrolipoyl-E2/H (module M00881, complete in this genome)
1) Octanoyl-[acp] => [Lipoyl-carrier protein E2]-N6-octanoyl-L-lysine. Octanoyl-[acp] + Lipoyl-carrier protein E2 <=> [Lipoyl-carrier protein E2]-N6-octanoyl-L-lysine + Acyl-carrier protein (R12427, EC 2.3.1.181). Catalysed by lipoyl(octanoyl) transferase: lipB (MAP_1958).
2) [Lipoyl-carrier protein E2]-N6-octanoyl-L-lysine => Enzyme N6-(dihydrolipoyl)lysine. [Lipoyl-carrier protein E2]-N6-octanoyl-L-lysine + [Fe-S] cluster scaffold protein carrying a [4Fe-4S]2+ cluster + 2 S-Adenosyl-L-methionine + 2 Reduced [2Fe-2S] ferredoxin + 8 H+ <=> Enzyme N6-(dihydrolipoyl)lysine + [Fe-S] cluster scaffold protein + 2 Hydrogen sulfide + 4 Fe2+ + 2 L-Methionine + 2 5'-Deoxyadenosine + 2 Oxidized [2Fe-2S] ferredoxin (R12423, EC 2.8.1.8). Catalysed by lipoyl synthase: lipA (MAP_1959).
3) From the substrate of step 1: Octanoyl-[acp] => [Glycine cleavage system H]-N6-octanoyl-L-lysine. Octanoyl-[acp] + Glycine cleavage system H <=> [Glycine cleavage system H]-N6-octanoyl-L-lysine + Acyl-carrier protein (R12428, EC 2.3.1.181). Catalysed by lipoyl(octanoyl) transferase: lipB.
4) [Glycine cleavage system H]-N6-octanoyl-L-lysine => Dihydrolipoylprotein. [Glycine cleavage system H]-N6-octanoyl-L-lysine + [Fe-S] cluster scaffold protein carrying a [4Fe-4S]2+ cluster + 2 S-Adenosyl-L-methionine + 2 Reduced [2Fe-2S] ferredoxin + 8 H+ <=> Dihydrolipoylprotein + [Fe-S] cluster scaffold protein + 2 Hydrogen sulfide + 4 Fe2+ + 2 L-Methionine + 2 5'-Deoxyadenosine + 2 Oxidized [2Fe-2S] ferredoxin (R12424, EC 2.8.1.8). Catalysed by lipoyl synthase: lipA.

## Glycine cleavage system (module M00621, complete in this genome)
1) Glycine + Lipoylprotein <=> [Protein]-S8-aminomethyldihydrolipoyllysine + CO2 (R03425, EC 1.4.4.2). Catalysed by glycine cleavage system P protein (glycine dehydrogenase): gcvB (MAP_1545).
2) [Protein]-S8-aminomethyldihydrolipoyllysine + Tetrahydrofolate <=> Dihydrolipoylprotein + 5,10-Methylenetetrahydrofolate + Ammonia (R04125, EC 2.1.2.10). Catalysed by glycine cleavage system T protein (aminomethyltransferase): gcvT (MAP_1951c).
3) Dihydrolipoylprotein <=> Lipoylprotein. Dihydrolipoylprotein + NAD+ <=> Lipoylprotein + NADH + H+ (R03815, EC 1.8.1.4). Catalysed by dihydrolipoyl dehydrogenase: MAP_3956.
4) From the substrate of step 2: Glycine + Tetrahydrofolate => Ammonia + 5,10-Methylenetetrahydrofolate. Glycine + Tetrahydrofolate + NAD+ <=> 5,10-Methylenetetrahydrofolate + Ammonia + CO2 + NADH + H+ (R01221, EC 1.4.1.27). Catalysed by glycine cleavage system P protein (glycine dehydrogenase): gcvB; dihydrolipoyl dehydrogenase: MAP_3956; glycine cleavage system T protein (aminomethyltransferase): gcvT; glycine cleavage system H protein: gcvH (MAP_1539).

## Further reactions
  Links Enzyme N6-(dihydrolipoyl)lysine + 2-Methylpropanoyl-CoA and [Dihydrolipoyllysine-residue (2-methylpropanoyl)transferase] S-(2-methylpropanoyl)dihydrolipoyllysine. 2-Methylpropanoyl-CoA + Enzyme N6-(dihydrolipoyl)lysine <=> CoA + [Dihydrolipoyllysine-residue (2-methylpropanoyl)transferase] S-(2-methylpropanoyl)dihydrolipoyllysine (R02662, EC 2.3.1.168). Catalysed by 2-oxoisovalerate dehydrogenase E2 component (dihydrolipoyl transacylase): pdhC (MAP_2307c).
  Links Enzyme N6-(dihydrolipoyl)lysine + (S)-2-Methylbutanoyl-CoA and [Dihydrolipoyllysine-residue (2-methylpropanoyl)transferase] S-(2-methylbutanoyl)dihydrolipoyllysine. (S)-2-Methylbutanoyl-CoA + Enzyme N6-(dihydrolipoyl)lysine <=> CoA + [Dihydrolipoyllysine-residue (2-methylpropanoyl)transferase] S-(2-methylbutanoyl)dihydrolipoyllysine (R03174, EC 2.3.1.168). Catalysed by 2-oxoisovalerate dehydrogenase E2 component (dihydrolipoyl transacylase): pdhC.
  Links Enzyme N6-(dihydrolipoyl)lysine + 3-Methylbutanoyl-CoA and [Dihydrolipoyllysine-residue (2-methylpropanoyl)transferase] S-(3-methylbutanoyl)dihydrolipoyllysine. 3-Methylbutanoyl-CoA + Enzyme N6-(dihydrolipoyl)lysine <=> CoA + [Dihydrolipoyllysine-residue (2-methylpropanoyl)transferase] S-(3-methylbutanoyl)dihydrolipoyllysine (R04097, EC 2.3.1.168). Catalysed by 2-oxoisovalerate dehydrogenase E2 component (dihydrolipoyl transacylase): pdhC.
  2-Oxoglutarate + Thiamin diphosphate => 3-Carboxy-1-hydroxypropyl-ThPP. 2-Oxoglutarate + Thiamin diphosphate <=> 3-Carboxy-1-hydroxypropyl-ThPP + CO2 (R00621, EC 1.2.4.2). Catalysed by multifunctional 2-oxoglutarate metabolism enzyme: sucA (MAP_2536).
  3-Carboxy-1-hydroxypropyl-ThPP + Enzyme N6-(lipoyl)lysine <=> [Dihydrolipoyllysine-residue succinyltransferase] S-succinyldihydrolipoyllysine + Thiamin diphosphate (R03316, EC 1.2.4.2). Catalysed by multifunctional 2-oxoglutarate metabolism enzyme: sucA.
  Links Thiamin diphosphate + 3-Methyl-2-oxobutanoic acid and 2-Methyl-1-hydroxypropyl-ThPP. 3-Methyl-2-oxobutanoic acid + Thiamin diphosphate <=> 2-Methyl-1-hydroxypropyl-ThPP + CO2 (R07599, EC 1.2.4.4). Catalysed by 2-oxoisovalerate dehydrogenase E1 component subunit alpha: pdhA (MAP_2309c); 2-oxoisovalerate dehydrogenase E1 component subunit beta: pdhB (MAP_2308c).
  Links 2-Methyl-1-hydroxypropyl-ThPP + Enzyme N6-(lipoyl)lysine and Thiamin diphosphate + [Dihydrolipoyllysine-residue (2-methylpropanoyl)transferase] S-(2-methylpropanoyl)dihydrolipoyllysine. 2-Methyl-1-hydroxypropyl-ThPP + Enzyme N6-(lipoyl)lysine <=> [Dihydrolipoyllysine-residue (2-methylpropanoyl)transferase] S-(2-methylpropanoyl)dihydrolipoyllysine + Thiamin diphosphate (R07600, EC 1.2.4.4). Catalysed by 2-oxoisovalerate dehydrogenase E1 component subunit alpha: pdhA; 2-oxoisovalerate dehydrogenase E1 component subunit beta: pdhB.
  Links Thiamin diphosphate + 4-Methyl-2-oxopentanoate and 3-Methyl-1-hydroxybutyl-ThPP. 4-Methyl-2-oxopentanoate + Thiamin diphosphate <=> 3-Methyl-1-hydroxybutyl-ThPP + CO2 (R07601, EC 1.2.4.4). Catalysed by 2-oxoisovalerate dehydrogenase E1 component subunit alpha: pdhA; 2-oxoisovalerate dehydrogenase E1 component subunit beta: pdhB.
  Links 3-Methyl-1-hydroxybutyl-ThPP + Enzyme N6-(lipoyl)lysine and Thiamin diphosphate + [Dihydrolipoyllysine-residue (2-methylpropanoyl)transferase] S-(3-methylbutanoyl)dihydrolipoyllysine. 3-Methyl-1-hydroxybutyl-ThPP + Enzyme N6-(lipoyl)lysine <=> [Dihydrolipoyllysine-residue (2-methylpropanoyl)transferase] S-(3-methylbutanoyl)dihydrolipoyllysine + Thiamin diphosphate (R07602, EC 1.2.4.4). Catalysed by 2-oxoisovalerate dehydrogenase E1 component subunit alpha: pdhA; 2-oxoisovalerate dehydrogenase E1 component subunit beta: pdhB.
  Links Thiamin diphosphate + (S)-3-Methyl-2-oxopentanoic acid and 2-Methyl-1-hydroxybutyl-ThPP. (S)-3-Methyl-2-oxopentanoic acid + Thiamin diphosphate <=> 2-Methyl-1-hydroxybutyl-ThPP + CO2 (R07603, EC 1.2.4.4). Catalysed by 2-oxoisovalerate dehydrogenase E1 component subunit alpha: pdhA; 2-oxoisovalerate dehydrogenase E1 component subunit beta: pdhB.
  Links 2-Methyl-1-hydroxybutyl-ThPP + Enzyme N6-(lipoyl)lysine and Thiamin diphosphate + [Dihydrolipoyllysine-residue (2-methylpropanoyl)transferase] S-(2-methylbutanoyl)dihydrolipoyllysine. 2-Methyl-1-hydroxybutyl-ThPP + Enzyme N6-(lipoyl)lysine <=> [Dihydrolipoyllysine-residue (2-methylpropanoyl)transferase] S-(2-methylbutanoyl)dihydrolipoyllysine + Thiamin diphosphate (R07604, EC 1.2.4.4). Catalysed by 2-oxoisovalerate dehydrogenase E1 component subunit alpha: pdhA; 2-oxoisovalerate dehydrogenase E1 component subunit beta: pdhB.
  [Dihydrolipoyllysine-residue succinyltransferase] S-succinyldihydrolipoyllysine => Succinyl-CoA + Enzyme N6-(dihydrolipoyl)lysine. Succinyl-CoA + Enzyme N6-(dihydrolipoyl)lysine <=> CoA + [Dihydrolipoyllysine-residue succinyltransferase] S-succinyldihydrolipoyllysine (R02570, EC 2.3.1.61). Catalysed by multifunctional 2-oxoglutarate metabolism enzyme: sucA.

## Modules complete in this genome
  Glycine cleavage system (M00621)
  Pyruvate oxidation, pyruvate => acetyl-CoA (M00307)
  Lipoic acid biosynthesis, plants and bacteria, octanoyl-ACP => dihydrolipoyl-E2/H (M00881)
